One subsystem of Recon3D_copy (cdanielmachado/fluxbound), a genome-scale metabolic model of Homo sapiens: 9 reactions and 100 genes (part 88 of 92).
The model file names no subsystems; reactions are grouped by the subsystem or pathway that their identifiers have in BiGG, VMH, KEGG or MetaCyc, so a group may be only a fragment of its pathway.

(continued) ATP5PF and ATP5PO and ATP5MF) or (ATP5PD and ATP5MG and ATP5MGL and DMAC2L and NSF and ATP5F1A and ATP5F1B and ATP5F1C and ATP5F1D and ATP5F1E and ATP5PB and ATP5MC1 and ATP5ME and ATP5PF and ATP5PO and ATP5MF) or (ATP5PD and ATP5MG and ATP5MGL and DMAC2L and NSF and ATP5F1A and ATP5F1B and ATP5F1C and ATP5F1D and ATP5F1E and ATP5PB and ATP5MC1 and ATP5ME and ATP5PF and ATP5PO and ATP5MF) or (ATP5PD and ATP5MG and ATP5MGL and DMAC2L and NSF and ATP5F1A and ATP5F1B and ATP5F1C and ATP5F1D and ATP5F1E and ATP5PB and ATP5MC1 and ATP5ME and ATP5PF and ATP5PO and ATP5MF) or (ATP5PD and ATP5MG and ATP5MGL and DMAC2L and NSF and ATP5F1A and ATP5F1B and ATP5F1C and ATP5F1D and ATP5F1E and ATP5PB and ATP5MC2 and ATP5ME and ATP5PF and ATP5PO and ATP5MF) or (ATP5PD and ATP5MG and ATP5MGL and DMAC2L and NSF and ATP5F1A and ATP5F1B and ATP5F1C and ATP5F1D and ATP5F1E and ATP5PB and ATP5MC2 and ATP5ME and ATP5PF and ATP5PO and ATP5MF) or (ATP5PD and ATP5MG and ATP5MGL and DMAC2L and NSF and ATP5F1A and ATP5F1B and ATP5F1C and ATP5F1D and ATP5F1E and ATP5PB and ATP5MC2 and ATP5ME and ATP5PF and ATP5PO and ATP5MF) or (ATP5PD and ATP5MG and ATP5MGL and DMAC2L and NSF and ATP5F1A and ATP5F1B and ATP5F1C and ATP5F1D and ATP5F1E and ATP5PB and ATP5MC2 and ATP5ME and ATP5PF and ATP5PO and ATP5MF) or (ATP5PD and ATP5MG and ATP5MGL and DMAC2L and NSF and ATP5F1A and ATP5F1B and ATP5F1C and ATP5F1D and ATP5F1E and ATP5PB and ATP5MC2 and ATP5ME and ATP5PF and ATP5PO and ATP5MF) or (ATP5PD and ATP5MG and ATP5MGL and DMAC2L and NSF and ATP5F1A and ATP5F1B and ATP5F1C and ATP5F1D and ATP5F1E and ATP5PB and ATP5MC2 and ATP5ME and ATP5PF and ATP5PO and ATP5MF) or (ATP5PD and ATP5MG and ATP5MGL and DMAC2L and NSF and ATP5F1A and ATP5F1B and ATP5F1C and ATP5F1D and ATP5F1E and ATP5PB and ATP5MC2 and ATP5ME and ATP5PF and ATP5PO and ATP5MF) or (ATP5PD and ATP5MG and ATP5MGL and DMAC2L and NSF and ATP5F1A and ATP5F1B and ATP5F1C and ATP5F1D and ATP5F1E and ATP5PB and ATP5MC2 and ATP5ME and ATP5PF and ATP5PO and ATP5MF) or (ATP5PD and ATP5MG and ATP5MGL and DMAC2L and NSF and ATP5F1A and ATP5F1B and ATP5F1C and ATP5F1D and ATP5F1E and ATP5PB and ATP5MC2 and ATP5ME and ATP5PF and ATP5PO and ATP5MF) or (ATP5PD and ATP5MG and ATP5MGL and DMAC2L and NSF and ATP5F1A and ATP5F1B and ATP5F1C and ATP5F1D and ATP5F1E and ATP5PB and ATP5MC2 and ATP5ME and ATP5PF and ATP5PO and ATP5MF) or (ATP5PD and ATP5MG and ATP5MGL and DMAC2L and NSF and ATP5F1A and ATP5F1B and ATP5F1C and ATP5F1D and ATP5F1E and ATP5PB and ATP5MC2 and ATP5ME and ATP5PF and ATP5PO and ATP5MF) or (ATP5PD and ATP5MG and ATP5MGL and DMAC2L and NSF and ATP5F1A and ATP5F1B and ATP5F1C and ATP5F1D and ATP5F1E and ATP5PB and ATP5MC2 and ATP5ME and ATP5PF and ATP5PO and ATP5MF) or (ATP5PD and ATP5MG and ATP5MGL and DMAC2L and NSF and ATP5F1A and ATP5F1B and ATP5F1C and ATP5F1D and ATP5F1E and ATP5PB and ATP5MC2 and ATP5ME and ATP5PF and ATP5PO and ATP5MF) or (ATP5PD and ATP5MG and ATP5MGL and DMAC2L and NSF and ATP5F1A and ATP5F1B and ATP5F1C and ATP5F1D and ATP5F1E and ATP5PB and ATP5MC2 and ATP5ME and ATP5PF and ATP5PO and ATP5MF) or (ATP5PD and ATP5MG and ATP5MGL and DMAC2L and NSF and ATP5F1A and ATP5F1B and ATP5F1C and ATP5F1D and ATP5F1E and ATP5PB and ATP5MC2 and ATP5ME and ATP5PF and ATP5PO and ATP5MF) or (ATP5PD and ATP5MG and ATP5MGL and DMAC2L and NSF and ATP5F1A and ATP5F1B and ATP5F1C and ATP5F1D and ATP5F1E and ATP5PB and ATP5MC2 and ATP5ME and ATP5PF and ATP5PO and ATP5MF) or (ATP5PD and ATP5MG and ATP5MGL and DMAC2L and NSF and ATP5F1A and ATP5F1B and ATP5F1C and ATP5F1D and ATP5F1E and ATP5PB and ATP5MC2 and ATP5ME and ATP5PF and ATP5PO and ATP5MF) or (ATP5PD and ATP5MG and ATP5MGL and DMAC2L and NSF and ATP5F1A and ATP5F1B and ATP5F1C and ATP5F1D and ATP5F1E and ATP5PB and ATP5MC2 and ATP5ME and ATP5PF and ATP5PO and ATP5MF) or (ATP5PD and ATP5MG and ATP5MGL and DMAC2L and NSF and ATP5F1A and ATP5F1B and ATP5F1C and ATP5F1D and ATP5F1E and ATP5PB and ATP5MC2 and ATP5ME and ATP5PF and ATP5PO and ATP5MF) or (ATP5PD and ATP5MG and ATP5MGL and DMAC2L and NSF and ATP5F1A and ATP5F1B and ATP5F1C and ATP5F1D and ATP5F1E and ATP5PB and ATP5MC2 and ATP5ME and ATP5PF and ATP5PO and ATP5MF) or (ATP5PD and ATP5MG and ATP5MGL and DMAC2L and NSF and ATP5F1A and ATP5F1B and ATP5F1C and ATP5F1D and ATP5F1E and ATP5PB and ATP5MC2 and ATP5ME and ATP5PF and ATP5PO and ATP5MF) or (ATP5PD and ATP5MG and ATP5MGL and DMAC2L and NSF and ATP5F1A and ATP5F1B and ATP5F1C and ATP5F1D and ATP5F1E and ATP5PB and ATP5MC2 and ATP5ME and ATP5PF and ATP5PO and ATP5MF) or (ATP5PD and ATP5MG and ATP5MGL and DMAC2L and NSF and ATP5F1A and ATP5F1B and ATP5F1C and ATP5F1D and ATP5F1E and ATP5PB and ATP5MC2 and ATP5ME and ATP5PF and ATP5PO and ATP5MF) or (ATP5PD and ATP5MG and ATP5MGL and DMAC2L and NSF and ATP5F1A and ATP5F1B and ATP5F1C and ATP5F1D and ATP5F1E and ATP5PB and ATP5MC2 and ATP5ME and ATP5PF and ATP5PO and ATP5MF) or (ATP5PD and ATP5MG and ATP5MGL and DMAC2L and NSF and ATP5F1A and ATP5F1B and ATP5F1C and ATP5F1D and ATP5F1E and ATP5PB and ATP5MC2 and ATP5ME and ATP5PF and ATP5PO and ATP5MF) or (ATP5PD and ATP5MG and ATP5MGL and DMAC2L and NSF and ATP5F1A and ATP5F1B and ATP5F1C and ATP5F1D and ATP5F1E and ATP5PB and ATP5MC2 and ATP5ME and ATP5PF and ATP5PO and ATP5MF) or (ATP5PD and ATP5MG and ATP5MGL and DMAC2L and NSF and ATP5F1A and ATP5F1B and ATP5F1C and ATP5F1D and ATP5F1E and ATP5PB and ATP5MC2 and ATP5ME and ATP5PF and ATP5PO and ATP5MF) or (ATP5PD and ATP5MG and ATP5MGL and DMAC2L and NSF and ATP5F1A and ATP5F1B and ATP5F1C and ATP5F1D and ATP5F1E and ATP5PB and ATP5MC2 and ATP5ME and ATP5PF and ATP5PO and ATP5MF) or (ATP5PD and ATP5MG and ATP5MGL and DMAC2L and NSF and ATP5F1A and ATP5F1B and ATP5F1C and ATP5F1D and ATP5F1E and ATP5PB and ATP5MC2 and ATP5ME and ATP5PF and ATP5PO and ATP5MF) or (ATP5PD and ATP5MG and ATP5MGL and DMAC2L and NSF and ATP5F1A and ATP5F1B and ATP5F1C and ATP5F1D and ATP5F1E and ATP5PB and ATP5MC2 and ATP5ME and ATP5PF and ATP5PO and ATP5MF) or (ATP5PD and ATP5MG and ATP5MGL and DMAC2L and NSF and ATP5F1A and ATP5F1B and ATP5F1C and ATP5F1D and ATP5F1E and ATP5PB and ATP5MC3 and ATP5ME and ATP5PF and ATP5PO and ATP5MF) or (ATP5PD and ATP5MG and ATP5MGL and DMAC2L and NSF and ATP5F1A and ATP5F1B and ATP5F1C and ATP5F1D and ATP5F1E and ATP5PB and ATP5MC3 and ATP5ME and ATP5PF and ATP5PO and ATP5MF) or (ATP5PD and ATP5MG and ATP5MGL and DMAC2L and NSF and ATP5F1A and ATP5F1B and ATP5F1C and ATP5F1D and ATP5F1E and ATP5PB and ATP5MC3 and ATP5ME and ATP5PF and ATP5PO and ATP5MF) or (ATP5PD and ATP5MG and ATP5MGL and DMAC2L and NSF and ATP5F1A and ATP5F1B and ATP5F1C and ATP5F1D and ATP5F1E and ATP5PB and ATP5MC3 and ATP5ME and ATP5PF and ATP5PO and ATP5MF) or (ATP5PD and ATP5MG and ATP5MGL and DMAC2L and NSF and ATP5F1A and ATP5F1B and ATP5F1C and ATP5F1D and ATP5F1E and ATP5PB and ATP5MC3 and ATP5ME and ATP5PF and ATP5PO and ATP5MF) or (ATP5PD and ATP5MG and ATP5MGL and DMAC2L and NSF and ATP5F1A and ATP5F1B and ATP5F1C and ATP5F1D and ATP5F1E and ATP5PB and ATP5MC3 and ATP5ME and ATP5PF and ATP5PO and ATP5MF) or (ATP5PD and ATP5MG and ATP5MGL and DMAC2L and NSF and ATP5F1A and ATP5F1B and ATP5F1C and ATP5F1D and ATP5F1E and ATP5PB and ATP5MC3 and ATP5ME and ATP5PF and ATP5PO and ATP5MF) or (ATP5PD and ATP5MG and ATP5MGL and DMAC2L and NSF and ATP5F1A and ATP5F1B and ATP5F1C and ATP5F1D and ATP5F1E and ATP5PB and ATP5MC3 and ATP5ME and ATP5PF and ATP5PO and ATP5MF) or (ATP5PD and ATP5MG and ATP5MGL and DMAC2L and NSF and ATP5F1A and ATP5F1B and ATP5F1C and ATP5F1D and ATP5F1E and ATP5PB and ATP5MC3 and ATP5ME and ATP5PF and ATP5PO and ATP5MF) or (ATP5PD and ATP5MG and ATP5MGL and DMAC2L and NSF and ATP5F1A and ATP5F1B and ATP5F1C and ATP5F1D and ATP5F1E and ATP5PB and ATP5MC3 and ATP5ME and ATP5PF and ATP5PO and ATP5MF) or (ATP5PD and ATP5MG and ATP5MGL and DMAC2L and NSF and ATP5F1A and ATP5F1B and ATP5F1C and ATP5F1D and ATP5F1E and ATP5PB and ATP5MC3 and ATP5ME and ATP5PF and ATP5PO and ATP5MF) or (ATP5PD and ATP5MG and ATP5MGL and DMAC2L and NSF and ATP5F1A and ATP5F1B and ATP5F1C and ATP5F1D and ATP5F1E and ATP5PB and ATP5MC3 and ATP5ME and ATP5PF and ATP5PO and ATP5MF) or (ATP5PD and ATP5MG and ATP5MGL and DMAC2L and NSF and ATP5F1A and ATP5F1B and ATP5F1C and ATP5F1D and ATP5F1E and ATP5PB and ATP5MC3 and ATP5ME and ATP5PF and ATP5PO and ATP5MF) or (ATP5PD and ATP5MG and ATP5MGL and DMAC2L and NSF and ATP5F1A and ATP5F1B and ATP5F1C and ATP5F1D and ATP5F1E and ATP5PB and ATP5MC3 and ATP5ME and ATP5PF and ATP5PO and ATP5MF) or (ATP5PD and ATP5MG and ATP5MGL and DMAC2L and NSF and ATP5F1A and ATP5F1B and ATP5F1C and ATP5F1D and ATP5F1E and ATP5PB and ATP5MC3 and ATP5ME and ATP5PF and ATP5PO and ATP5MF) or (ATP5PD and ATP5MG and ATP5MGL and DMAC2L and NSF and ATP5F1A and ATP5F1B and ATP5F1C and ATP5F1D and ATP5F1E and ATP5PB and ATP5MC3 and ATP5ME and ATP5PF and ATP5PO and ATP5MF) or (ATP5PD and ATP5MG and ATP5MGL and DMAC2L and NSF and ATP5F1A and ATP5F1B and ATP5F1C and ATP5F1D and ATP5F1E and ATP5PB and ATP5MC3 and ATP5ME and ATP5PF and ATP5PO and ATP5MF) or (ATP5PD and ATP5MG and ATP5MGL and DMAC2L and NSF and ATP5F1A and ATP5F1B and ATP5F1C and ATP5F1D and ATP5F1E and ATP5PB and ATP5MC3 and ATP5ME and ATP5PF and ATP5PO and ATP5MF) or (ATP5PD and ATP5MG and ATP5MGL and DMAC2L and NSF and ATP5F1A and ATP5F1B and ATP5F1C and ATP5F1D and ATP5F1E and ATP5PB and ATP5MC3 and ATP5ME and ATP5PF and ATP5PO and ATP5MF) or (ATP5PD and ATP5MG and ATP5MGL and DMAC2L and NSF and ATP5F1A and ATP5F1B and ATP5F1C and ATP5F1D and ATP5F1E and ATP5PB and ATP5MC3 and ATP5ME and ATP5PF and ATP5PO and ATP5MF) or (ATP5PD and ATP5MG and ATP5MGL and DMAC2L and NSF and ATP5F1A and ATP5F1B and ATP5F1C and ATP5F1D and ATP5F1E and ATP5PB and ATP5MC3 and ATP5ME and ATP5PF and ATP5PO and ATP5MF) or (ATP5PD and ATP5MG and ATP5MGL and DMAC2L and NSF and ATP5F1A and ATP5F1B and ATP5F1C and ATP5F1D and ATP5F1E and ATP5PB and ATP5MC3 and ATP5ME and ATP5PF and ATP5PO and ATP5MF) or (ATP5PD and ATP5MG and ATP5MGL and DMAC2L and NSF and ATP5F1A and ATP5F1B and ATP5F1C and ATP5F1D and ATP5F1E and ATP5PB and ATP5MC3 and ATP5ME and ATP5PF and ATP5PO and ATP5MF) or (ATP5PD and ATP5MG and ATP5MGL and DMAC2L and NSF and ATP5F1A and ATP5F1B and ATP5F1C and ATP5F1D and ATP5F1E and ATP5PB and ATP5MC3 and ATP5ME and ATP5PF and ATP5PO and ATP5MF) or (ATP5PD and ATP5MG and ATP5MGL and DMAC2L and NSF and ATP5F1A and ATP5F1B and ATP5F1C and ATP5F1D and ATP5F1E and ATP5PB and ATP5MC3 and ATP5ME and ATP5PF and ATP5PO and ATP5MF) or (ATP5PD and ATP5MG and ATP5MGL and DMAC2L and NSF and ATP5F1A and ATP5F1B and ATP5F1C and ATP5F1D and ATP5F1E and ATP5PB and ATP5MC3 and ATP5ME and ATP5PF and ATP5PO and ATP5MF) or (ATP5PD and ATP5MG and ATP5MGL and DMAC2L and NSF and ATP5F1A and ATP5F1B and ATP5F1C and ATP5F1D and ATP5F1E and ATP5PB and ATP5MC3 and ATP5ME and ATP5PF and ATP5PO and ATP5MF) or (ATP5PD and ATP5MG and ATP5MGL and DMAC2L and NSF and ATP5F1A and ATP5F1B and ATP5F1C and ATP5F1D and ATP5F1E and ATP5PB and ATP5MC3 and ATP5ME and ATP5PF and ATP5PO and ATP5MF) or (ATP5PD and ATP5MG and ATP5MGL and DMAC2L and NSF and ATP5F1A and ATP5F1B and ATP5F1C and ATP5F1D and ATP5F1E and ATP5PB and ATP5MC3 and ATP5ME and ATP5PF and ATP5PO and ATP5MF) or (ATP5PD and ATP5MG and ATP5MGL and DMAC2L and NSF and ATP5F1A and ATP5F1B and ATP5F1C and ATP5F1D and ATP5F1E and ATP5PB and ATP5MC3 and ATP5ME and ATP5PF and ATP5PO and ATP5MF) or (ATP5PD and ATP5MG and ATP5MGL and DMAC2L and NSF and ATP5F1A and ATP5F1B and ATP5F1C and ATP5F1D and ATP5F1E and ATP5PB and ATP5MC3 and ATP5ME and ATP5PF and ATP5PO and ATP5MF) or (ATP5PD and ATP5MG and ATP5MGL and DMAC2L and NSF and ATP5F1A and ATP5F1B and ATP5F1C and ATP5F1D and ATP5F1E and ATP5PB and ATP5MC3 and ATP5ME and ATP5PF and ATP5PO and ATP5MF) or (ATP5PD and ATP5MG and ATP5MGL and DMAC2L and NSF and ATP5F1A and ATP5F1B and ATP5F1C and ATP5F1D and ATP5F1E and ATP5PB and ATP5MC3 and ATP5ME and ATP5PF and ATP5PO and ATP5MF) or (ATP5PD and ATP5MG and ATP5MGL and DMAC2L and NSF and ATP5F1A and ATP5F1B and ATP5F1C and ATP5F1D and ATP5F1E and ATP5PB and ATP5MC3 and ATP5ME and ATP5PF and ATP5PO and ATP5MF) or (ATP5PD and ATP5MG and ATP5MGL and DMAC2L and NSF and ATP5F1A and ATP5F1B and ATP5F1C and ATP5F1D and ATP5F1E and ATP5PB and ATP5MC3 and ATP5ME and ATP5PF and ATP5PO and ATP5MF) or (ATP5PD and ATP5MG and ATP5MGL and DMAC2L and NSF and ATP5F1A and ATP5F1B and ATP5F1C and ATP5F1D and ATP5F1E and ATP5PB and ATP5MC3 and ATP5ME and ATP5PF and ATP5PO and ATP5MF) or (ATP5PD and ATP5MG and ATP5MGL and DMAC2L and NSF and ATP5F1A and ATP5F1B and ATP5F1C and ATP5F1D and ATP5F1E and ATP5PB and ATP5MC3 and ATP5ME and ATP5PF and ATP5PO and ATP5MF) or (ATP5PD and ATP5MG and ATP5MGL and DMAC2L and NSF and ATP5F1A and ATP5F1B and ATP5F1C and ATP5F1D and ATP5F1E and ATP5PB and ATP5MC3 and ATP5ME and ATP5PF and ATP5PO and ATP5MF) or (ATP5PD and ATP5MG and ATP5MGL and DMAC2L and NSF and ATP5F1A and ATP5F1B and ATP5F1C and ATP5F1D and ATP5F1E and ATP5PB and ATP5MC3 and ATP5ME and ATP5PF and ATP5PO and ATP5MF) or (ATP5PD and ATP5MG and ATP5MGL and DMAC2L and NSF and ATP5F1A and ATP5F1B and ATP5F1C and ATP5F1D and ATP5F1E and ATP5PB and ATP5MC3 and ATP5ME and ATP5PF and ATP5PO and ATP5MF) or (ATP5PD and ATP5MG and ATP5MGL and DMAC2L and NSF and ATP5F1A and ATP5F1B and ATP5F1C and ATP5F1D and ATP5F1E and ATP5PB and ATP5MC3 and ATP5ME and ATP5PF and ATP5PO and ATP5MF) or (ATP5PD and ATP5MG and ATP5MGL and DMAC2L and NSF and ATP5F1A and ATP5F1B and ATP5F1C and ATP5F1D and ATP5F1E and ATP5PB and ATP5MC3 and ATP5ME and ATP5PF and ATP5PO and ATP5MF) or (ATP5PD and ATP5MG and ATP5MGL and DMAC2L and NSF and ATP5F1A and ATP5F1B and ATP5F1C and ATP5F1D and ATP5F1E and ATP5PB and ATP5MC3 and ATP5ME and ATP5PF and ATP5PO and ATP5MF) or (ATP5PD and ATP5MG and ATP5MGL and DMAC2L and NSF and ATP5F1A and ATP5F1B and ATP5F1C and ATP5F1D and ATP5F1E and ATP5PB and ATP5MC3 and ATP5ME and ATP5PF and ATP5PO and ATP5MF) or (ATP5PD and ATP5MG and ATP5MGL and DMAC2L and NSF and ATP5F1A and ATP5F1B and ATP5F1C and ATP5F1D and ATP5F1E and ATP5PB and ATP5MC3 and ATP5ME and ATP5PF and ATP5PO and ATP5MF) or (ATP5PD and ATP5MG and ATP5MGL and DMAC2L and NSF and ATP5F1A and ATP5F1B and ATP5F1C and ATP5F1D and ATP5F1E and ATP5PB and ATP5MC1 and ATP5ME and ATP5PF and ATP5PO and ATP5MF) or (ATP5PD and ATP5MG and ATP5MGL and DMAC2L and NSF and ATP5F1A and ATP5F1B and ATP5F1C and ATP5F1D and ATP5F1E and ATP5PB and ATP5MC1 and ATP5ME and ATP5PF and ATP5PO and ATP5MF) or (ATP5PD and ATP5MG and ATP5MGL and DMAC2L and NSF and ATP5F1A and ATP5F1B and ATP5F1C and ATP5F1D and ATP5F1E and ATP5PB and ATP5MC1 and ATP5ME and ATP5PF and ATP5PO and ATP5MF) or (ATP5PD and ATP5MG and ATP5MGL and DMAC2L and NSF and ATP5F1A and ATP5F1B and ATP5F1C and ATP5F1D and ATP5F1E and ATP5PB and ATP5MC1 and ATP5ME and ATP5PF and ATP5PO and ATP5MF) or (ATP5PD and ATP5MG and ATP5MGL and DMAC2L and NSF and ATP5F1A and ATP5F1B and ATP5F1C and ATP5F1D and ATP5F1E and ATP5PB and ATP5MC1 and ATP5ME and ATP5PF and ATP5PO and ATP5MF) or (ATP5PD and ATP5MG and ATP5MGL and DMAC2L and NSF and ATP5F1A and ATP5F1B and ATP5F1C and ATP5F1D and ATP5F1E and ATP5PB and ATP5MC1 and ATP5ME and ATP5PF and ATP5PO and ATP5MF) or (ATP5PD and ATP5MG and ATP5MGL and DMAC2L and NSF and ATP5F1A and ATP5F1B and ATP5F1C and ATP5F1D and ATP5F1E and ATP5PB and ATP5MC1 and ATP5ME and ATP5PF and ATP5PO and ATP5MF) or (ATP5PD and ATP5MG and ATP5MGL and DMAC2L and NSF and ATP5F1A and ATP5F1B and ATP5F1C and ATP5F1D and ATP5F1E and ATP5PB and ATP5MC1 and ATP5ME and ATP5PF and ATP5PO and ATP5MF) or (ATP5PD and ATP5MG and ATP5MGL and DMAC2L and NSF and ATP5F1A and ATP5F1B and ATP5F1C and ATP5F1D and ATP5F1E and ATP5PB and ATP5MC1 and ATP5ME and ATP5PF and ATP5PO and ATP5MF) or (ATP5PD and ATP5MG and ATP5MGL and DMAC2L and NSF and ATP5F1A and ATP5F1B and ATP5F1C and ATP5F1D and ATP5F1E and ATP5PB and ATP5MC1 and ATP5ME and ATP5PF and ATP5PO and ATP5MF) or (ATP5PD and ATP5MG and ATP5MGL and DMAC2L and NSF and ATP5F1A and ATP5F1B and ATP5F1C and ATP5F1D and ATP5F1E and ATP5PB and ATP5MC1 and ATP5ME and ATP5PF and ATP5PO and ATP5MF) or (ATP5PD and ATP5MG and ATP5MGL and DMAC2L and NSF and ATP5F1A and ATP5F1B and ATP5F1C and ATP5F1D and ATP5F1E and ATP5PB and ATP5MC1 and ATP5ME and ATP5PF and ATP5PO and ATP5MF) or (ATP5PD and ATP5MG and ATP5MGL and DMAC2L and NSF and ATP5F1A and ATP5F1B and ATP5F1C and ATP5F1D and ATP5F1E and ATP5PB and ATP5MC1 and ATP5ME and ATP5PF and ATP5PO and ATP5MF) or (ATP5PD and ATP5MG and ATP5MGL and DMAC2L and NSF and ATP5F1A and ATP5F1B and ATP5F1C and ATP5F1D and ATP5F1E and ATP5PB and ATP5MC1 and ATP5ME and ATP5PF and ATP5PO and ATP5MF) or (ATP5PD and ATP5MG and ATP5MGL and DMAC2L and NSF and ATP5F1A and ATP5F1B and ATP5F1C and ATP5F1D and ATP5F1E and ATP5PB and ATP5MC1 and ATP5ME and ATP5PF and ATP5PO and ATP5MF) or (ATP5PD and ATP5MG and ATP5MGL and DMAC2L and NSF and ATP5F1A and ATP5F1B and ATP5F1C and ATP5F1D and ATP5F1E and ATP5PB and ATP5MC1 and ATP5ME and ATP5PF and ATP5PO and ATP5MF) or (ATP5PD and ATP5MG and ATP5MGL and DMAC2L and NSF and ATP5F1A and ATP5F1B and ATP5F1C and ATP5F1D and ATP5F1E and ATP5PB and ATP5MC1 and ATP5ME and ATP5PF and ATP5PO and ATP5MF) or (ATP5PD and ATP5MG and ATP5MGL and DMAC2L and NSF and ATP5F1A and ATP5F1B and ATP5F1C and ATP5F1D and ATP5F1E and ATP5PB and ATP5MC1 and ATP5ME and ATP5PF and ATP5PO and ATP5MF) or (ATP5PD and ATP5MG and ATP5MGL and DMAC2L and NSF and ATP5F1A and ATP5F1B and ATP5F1C and ATP5F1D and ATP5F1E and ATP5PB and ATP5MC1 and ATP5ME and ATP5PF and ATP5PO and ATP5MF) or (ATP5PD and ATP5MG and ATP5MGL and DMAC2L and NSF and ATP5F1A and ATP5F1B and ATP5F1C and ATP5F1D and ATP5F1E and ATP5PB and ATP5MC1 and ATP5ME and ATP5PF and ATP5PO and ATP5MF) or (ATP5PD and ATP5MG and ATP5MGL and DMAC2L and NSF and ATP5F1A and ATP5F1B and ATP5F1C and ATP5F1D and ATP5F1E and ATP5PB and ATP5MC1 and ATP5ME and ATP5PF and ATP5PO and ATP5MF) or (ATP5PD and ATP5MG and ATP5MGL and DMAC2L and NSF and ATP5F1A and ATP5F1B and ATP5F1C and ATP5F1D and ATP5F1E and ATP5PB and ATP5MC1 and ATP5ME and ATP5PF and ATP5PO and ATP5MF) or (ATP5PD and ATP5MG and ATP5MGL and DMAC2L and NSF and ATP5F1A and ATP5F1B and ATP5F1C and ATP5F1D and ATP5F1E and ATP5PB and ATP5MC1 and ATP5ME and ATP5PF and ATP5PO and ATP5MF) or (ATP5PD and ATP5MG and ATP5MGL and DMAC2L and NSF and ATP5F1A and ATP5F1B and ATP5F1C and ATP5F1D and ATP5F1E and ATP5PB and ATP5MC1 and ATP5ME and ATP5PF and ATP5PO and ATP5MF) or (ATP5PD and ATP5MG and ATP5MGL and DMAC2L and NSF and ATP5F1A and ATP5F1B and ATP5F1C and ATP5F1D and ATP5F1E and ATP5PB and ATP5MC1 and ATP5ME and ATP5PF and ATP5PO and ATP5MF) or (ATP5PD and ATP5MG and ATP5MGL and DMAC2L and NSF and ATP5F1A and ATP5F1B and ATP5F1C and ATP5F1D and ATP5F1E and ATP5PB and ATP5MC1 and ATP5ME and ATP5PF and ATP5PO and ATP5MF) or (ATP5PD and ATP5MG and ATP5MGL and DMAC2L and NSF and ATP5F1A and ATP5F1B and ATP5F1C and ATP5F1D and ATP5F1E and ATP5PB and ATP5MC1 and ATP5ME and ATP5PF and ATP5PO and ATP5MF) or (ATP5PD and ATP5MG and ATP5MGL and DMAC2L and NSF and ATP5F1A and ATP5F1B and ATP5F1C and ATP5F1D and ATP5F1E and ATP5PB and ATP5MC1 and ATP5ME and ATP5PF and ATP5PO and ATP5MF) or (ATP5PD and ATP5MG and ATP5MGL and DMAC2L and NSF and ATP5F1A and ATP5F1B and ATP5F1C and ATP5F1D and ATP5F1E and ATP5PB and ATP5MC1 and ATP5ME and ATP5PF and ATP5PO and ATP5MF) or (ATP5PD and ATP5MG and ATP5MGL and DMAC2L and NSF and ATP5F1A and ATP5F1B and ATP5F1C and ATP5F1D and ATP5F1E and ATP5PB and ATP5MC1 and ATP5ME and ATP5PF and ATP5PO and ATP5MF) or (ATP5PD and ATP5MG and ATP5MGL and DMAC2L and NSF and ATP5F1A and ATP5F1B and ATP5F1C and ATP5F1D and ATP5F1E and ATP5PB and ATP5MC2 and ATP5ME and ATP5PF and ATP5PO and ATP5MF) or (ATP5PD and ATP5MG and ATP5MGL and DMAC2L and NSF and ATP5F1A and ATP5F1B and ATP5F1C and ATP5F1D and ATP5F1E and ATP5PB and ATP5MC2 and ATP5ME and ATP5PF and ATP5PO and ATP5MF) or (ATP5PD and ATP5MG and ATP5MGL and DMAC2L and NSF and ATP5F1A and ATP5F1B and ATP5F1C and ATP5F1D and ATP5F1E and ATP5PB and ATP5MC2 and ATP5ME and ATP5PF and ATP5PO and ATP5MF) or (ATP5PD and ATP5MG and ATP5MGL and DMAC2L and NSF and ATP5F1A and ATP5F1B and ATP5F1C and ATP5F1D and ATP5F1E and ATP5PB and ATP5MC2 and ATP5ME and ATP5PF and ATP5PO and ATP5MF) or (ATP5PD and ATP5MG and ATP5MGL and DMAC2L and NSF and ATP5F1A and ATP5F1B and ATP5F1C and ATP5F1D and ATP5F1E and ATP5PB and ATP5MC2 and ATP5ME and ATP5PF and ATP5PO and ATP5MF) or (ATP5PD and ATP5MG and ATP5MGL and DMAC2L and NSF and ATP5F1A and ATP5F1B and ATP5F1C and ATP5F1D and ATP5F1E and ATP5PB and ATP5MC2 and ATP5ME and ATP5PF and ATP5PO and ATP5MF) or (ATP5PD and ATP5MG and ATP5MGL and DMAC2L and NSF and ATP5F1A and ATP5F1B and ATP5F1C and ATP5F1D and ATP5F1E and ATP5PB and ATP5MC2 and ATP5ME and ATP5PF and ATP5PO and ATP5MF) or (ATP5PD and ATP5MG and ATP5MGL and DMAC2L and NSF and ATP5F1A and ATP5F1B and ATP5F1C and ATP5F1D and ATP5F1E and ATP5PB and ATP5MC2 and ATP5ME and ATP5PF and ATP5PO and ATP5MF) or (ATP5PD and ATP5MG and ATP5MGL and DMAC2L and NSF and ATP5F1A and ATP5F1B and ATP5F1C and ATP5F1D and ATP5F1E and ATP5PB and ATP5MC2 and ATP5ME and ATP5PF and ATP5PO and ATP5MF) or (ATP5PD and ATP5MG and ATP5MGL and DMAC2L and NSF and ATP5F1A and ATP5F1B and ATP5F1C and ATP5F1D and ATP5F1E and ATP5PB and ATP5MC2 and ATP5ME and ATP5PF and ATP5PO and ATP5MF) or (ATP5PD and ATP5MG and ATP5MGL and DMAC2L and NSF and ATP5F1A and ATP5F1B and ATP5F1C and ATP5F1D and ATP5F1E and ATP5PB and ATP5MC2 and ATP5ME and ATP5PF and ATP5PO and ATP5MF) or (ATP5PD and ATP5MG and ATP5MGL and DMAC2L and NSF and ATP5F1A and ATP5F1B and ATP5F1C and ATP5F1D and ATP5F1E and ATP5PB and ATP5MC2 and ATP5ME and ATP5PF and ATP5PO and ATP5MF) or (ATP5PD and ATP5MG and ATP5MGL and DMAC2L and NSF and ATP5F1A and ATP5F1B and ATP5F1C and ATP5F1D and ATP5F1E and ATP5PB and ATP5MC2 and ATP5ME and ATP5PF and ATP5PO and ATP5MF) or (ATP5PD and ATP5MG and ATP5MGL and DMAC2L and NSF and ATP5F1A and ATP5F1B and ATP5F1C and ATP5F1D and ATP5F1E and ATP5PB and ATP5MC2 and ATP5ME and ATP5PF and ATP5PO and ATP5MF) or (ATP5PD and ATP5MG and ATP5MGL and DMAC2L and NSF and ATP5F1A and ATP5F1B and ATP5F1C and ATP5F1D and ATP5F1E and ATP5PB and ATP5MC2 and ATP5ME and ATP5PF and ATP5PO and ATP5MF) or (ATP5PD and ATP5MG and ATP5MGL and DMAC2L and NSF and ATP5F1A and ATP5F1B and ATP5F1C and ATP5F1D and ATP5F1E and ATP5PB and ATP5MC2 and ATP5ME and ATP5PF and ATP5PO and ATP5MF) or (ATP5PD and ATP5MG and ATP5MGL and DMAC2L and NSF and ATP5F1A and ATP5F1B and ATP5F1C and ATP5F1D and ATP5F1E and ATP5PB and ATP5MC2 and ATP5ME and ATP5PF and ATP5PO and ATP5MF) or (ATP5PD and ATP5MG and ATP5MGL and DMAC2L and NSF and ATP5F1A and ATP5F1B and ATP5F1C and ATP5F1D and ATP5F1E and ATP5PB and ATP5MC2 and ATP5ME and ATP5PF and ATP5PO and ATP5MF) or (ATP5PD and ATP5MG and ATP5MGL and DMAC2L and NSF and ATP5F1A and ATP5F1B and ATP5F1C and ATP5F1D and ATP5F1E and ATP5PB and ATP5MC2 and ATP5ME and ATP5PF and ATP5PO and ATP5MF) or (ATP5PD and ATP5MG and ATP5MGL and DMAC2L and NSF and ATP5F1A and ATP5F1B and ATP5F1C and ATP5F1D and ATP5F1E and ATP5PB and ATP5MC2 and ATP5ME and ATP5PF and ATP5PO and ATP5MF) or (ATP5PD and ATP5MG and ATP5MGL and DMAC2L and NSF and ATP5F1A and ATP5F1B and ATP5F1C and ATP5F1D and ATP5F1E and ATP5PB and ATP5MC2 and ATP5ME and ATP5PF and ATP5PO and ATP5MF) or (ATP5PD and ATP5MG and ATP5MGL and DMAC2L and NSF and ATP5F1A and ATP5F1B and ATP5F1C and ATP5F1D and ATP5F1E and ATP5PB and ATP5MC2 and ATP5ME and ATP5PF and ATP5PO and ATP5MF) or (ATP5PD and ATP5MG and ATP5MGL and DMAC2L and NSF and ATP5F1A and ATP5F1B and ATP5F1C and ATP5F1D and ATP5F1E and ATP5PB and ATP5MC2 and ATP5ME and ATP5PF and ATP5PO and ATP5MF) or (ATP5PD and ATP5MG and ATP5MGL and DMAC2L and NSF and ATP5F1A and ATP5F1B and ATP5F1C and ATP5F1D and ATP5F1E and ATP5PB and ATP5MC2 and ATP5ME and ATP5PF and ATP5PO and ATP5MF) or (ATP5PD and ATP5MG and ATP5MGL and DMAC2L and NSF and ATP5F1A and ATP5F1B and ATP5F1C and ATP5F1D and ATP5F1E and ATP5PB and ATP5MC2 and ATP5ME and ATP5PF and ATP5PO and ATP5MF) or (ATP5PD and ATP5MG and ATP5MGL and DMAC2L and NSF and ATP5F1A and ATP5F1B and ATP5F1C and ATP5F1D and ATP5F1E and ATP5PB and ATP5MC2 and ATP5ME and ATP5PF and ATP5PO and ATP5MF) or (ATP5PD and ATP5MG and ATP5MGL and DMAC2L and NSF and ATP5F1A and ATP5F1B and ATP5F1C and ATP5F1D and ATP5F1E and ATP5PB and ATP5MC2 and ATP5ME and ATP5PF and ATP5PO and ATP5MF) or (ATP5PD and ATP5MG and ATP5MGL and DMAC2L and NSF and ATP5F1A and ATP5F1B and ATP5F1C and ATP5F1D and ATP5F1E and ATP5PB and ATP5MC2 and ATP5ME and ATP5PF and ATP5PO and ATP5MF) or (ATP5PD and ATP5MG and ATP5MGL and DMAC2L and NSF and ATP5F1A and ATP5F1B and ATP5F1C and ATP5F1D and ATP5F1E and ATP5PB and ATP5MC2 and ATP5ME and ATP5PF and ATP5PO and ATP5MF) or (ATP5PD and ATP5MG and ATP5MGL and DMAC2L and NSF and ATP5F1A and ATP5F1B and ATP5F1C and ATP5F1D and ATP5F1E and ATP5PB and ATP5MC2 and ATP5ME and ATP5PF and ATP5PO and ATP5MF) or (ATP5PD and ATP5MG and ATP5MGL and DMAC2L and NSF and ATP5F1A and ATP5F1B and ATP5F1C and ATP5F1D and ATP5F1E and ATP5PB and ATP5MC3 and ATP5ME and ATP5PF and ATP5PO and ATP5MF) or (ATP5PD and ATP5MG and ATP5MGL and DMAC2L and NSF and ATP5F1A and ATP5F1B and ATP5F1C and ATP5F1D and ATP5F1E and ATP5PB and ATP5MC3 and ATP5ME and ATP5PF and ATP5PO and ATP5MF) or (ATP5PD and ATP5MG and ATP5MGL and DMAC2L and NSF and ATP5F1A and ATP5F1B and ATP5F1C and ATP5F1D and ATP5F1E and ATP5PB and ATP5MC3 and ATP5ME and ATP5PF and ATP5PO and ATP5MF) or (ATP5PD and ATP5MG and ATP5MGL and DMAC2L and NSF and ATP5F1A and ATP5F1B and ATP5F1C and ATP5F1D and ATP5F1E and ATP5PB and ATP5MC3 and ATP5ME and ATP5PF and ATP5PO and ATP5MF) or (ATP5PD and ATP5MG and ATP5MGL and DMAC2L and NSF and ATP5F1A and ATP5F1B and ATP5F1C and ATP5F1D and ATP5F1E and ATP5PB and ATP5MC3 and ATP5ME and ATP5PF and ATP5PO and ATP5MF) or (ATP5PD and ATP5MG and ATP5MGL and DMAC2L and NSF and ATP5F1A and ATP5F1B and ATP5F1C and ATP5F1D and ATP5F1E and ATP5PB and ATP5MC3 and ATP5ME and ATP5PF and ATP5PO and ATP5MF) or (ATP5PD and ATP5MG and ATP5MGL and DMAC2L and NSF and ATP5F1A and ATP5F1B and ATP5F1C and ATP5F1D and ATP5F1E and ATP5PB and ATP5MC3 and ATP5ME and ATP5PF and ATP5PO and ATP5MF) or (ATP5PD and ATP5MG and ATP5MGL and DMAC2L and NSF and ATP5F1A and ATP5F1B and ATP5F1C and ATP5F1D and ATP5F1E and ATP5PB and ATP5MC3 and ATP5ME and ATP5PF and ATP5PO and ATP5MF) or (ATP5PD and ATP5MG and ATP5MGL and DMAC2L and NSF and ATP5F1A and ATP5F1B and ATP5F1C and ATP5F1D and ATP5F1E and ATP5PB and ATP5MC3 and ATP5ME and ATP5PF and ATP5PO and ATP5MF) or (ATP5PD and ATP5MG and ATP5MGL and DMAC2L and NSF and ATP5F1A and ATP5F1B and ATP5F1C and ATP5F1D and ATP5F1E and ATP5PB and ATP5MC3 and ATP5ME and ATP5PF and ATP5PO and ATP5MF) or (ATP5PD and ATP5MG and ATP5MGL and DMAC2L and NSF and ATP5F1A and ATP5F1B and ATP5F1C and ATP5F1D and ATP5F1E and ATP5PB and ATP5MC3 and ATP5ME and ATP5PF and ATP5PO and ATP5MF) or (ATP5PD and ATP5MG and ATP5MGL and DMAC2L and NSF and ATP5F1A and ATP5F1B and ATP5F1C and ATP5F1D and ATP5F1E and ATP5PB and ATP5MC3 and ATP5ME and ATP5PF and ATP5PO and ATP5MF) or (ATP5PD and ATP5MG and ATP5MGL and DMAC2L and NSF and ATP5F1A and ATP5F1B and ATP5F1C and ATP5F1D and ATP5F1E and ATP5PB and ATP5MC3 and ATP5ME and ATP5PF and ATP5PO and ATP5MF) or (ATP5PD and ATP5MG and ATP5MGL and DMAC2L and NSF and ATP5F1A and ATP5F1B and ATP5F1C and ATP5F1D and ATP5F1E and ATP5PB and ATP5MC3 and ATP5ME and ATP5PF and ATP5PO and ATP5MF) or (ATP5PD and ATP5MG and ATP5MGL and DMAC2L and NSF and ATP5F1A and ATP5F1B and ATP5F1C and ATP5F1D and ATP5F1E and ATP5PB and ATP5MC3 and ATP5ME and ATP5PF and ATP5PO and ATP5MF) or (ATP5PD and ATP5MG and ATP5MGL and DMAC2L and NSF and ATP5F1A and ATP5F1B and ATP5F1C and ATP5F1D and ATP5F1E and ATP5PB and ATP5MC3 and ATP5ME and ATP5PF and ATP5PO and ATP5MF) or (ATP5PD and ATP5MG and ATP5MGL and DMAC2L and NSF and ATP5F1A and ATP5F1B and ATP5F1C and ATP5F1D and ATP5F1E and ATP5PB and ATP5MC3 and ATP5ME and ATP5PF and ATP5PO and ATP5MF) or (ATP5PD and ATP5MG and ATP5MGL and DMAC2L and NSF and ATP5F1A and ATP5F1B and ATP5F1C and ATP5F1D and ATP5F1E and ATP5PB and ATP5MC3 and ATP5ME and ATP5PF and ATP5PO and ATP5MF) or (ATP5PD and ATP5MG and ATP5MGL and DMAC2L and NSF and ATP5F1A and ATP5F1B and ATP5F1C and ATP5F1D and ATP5F1E and ATP5PB and ATP5MC3 and ATP5ME and ATP5PF and ATP5PO and ATP5MF) or (ATP5PD and ATP5MG and ATP5MGL and DMAC2L and NSF and ATP5F1A and ATP5F1B and ATP5F1C and ATP5F1D and ATP5F1E and ATP5PB and ATP5MC3 and ATP5ME and ATP5PF and ATP5PO and ATP5MF) or (ATP5PD and ATP5MG and ATP5MGL and DMAC2L and NSF and ATP5F1A and ATP5F1B and ATP5F1C and ATP5F1D and ATP5F1E and ATP5PB and ATP5MC3 and ATP5ME and ATP5PF and ATP5PO and ATP5MF) or (ATP5PD and ATP5MG and ATP5MGL and DMAC2L and NSF and ATP5F1A and ATP5F1B and ATP5F1C and ATP5F1D and ATP5F1E and ATP5PB and ATP5MC3 and ATP5ME and ATP5PF and ATP5PO and ATP5MF) or (ATP5PD and ATP5MG and ATP5MGL and DMAC2L and NSF and ATP5F1A and ATP5F1B and ATP5F1C and ATP5F1D and ATP5F1E and ATP5PB and ATP5MC3 and ATP5ME and ATP5PF and ATP5PO and ATP5MF) or (ATP5PD and ATP5MG and ATP5MGL and DMAC2L and NSF and ATP5F1A and ATP5F1B and ATP5F1C and ATP5F1D and ATP5F1E and ATP5PB and ATP5MC3 and ATP5ME and ATP5PF and ATP5PO and ATP5MF) or (ATP5PD and ATP5MG and ATP5MGL and DMAC2L and NSF and ATP5F1A and ATP5F1B and ATP5F1C and ATP5F1D and ATP5F1E and ATP5PB and ATP5MC3 and ATP5ME and ATP5PF and ATP5PO and ATP5MF) or (ATP5PD and ATP5MG and ATP5MGL and DMAC2L and NSF and ATP5F1A and ATP5F1B and ATP5F1C and ATP5F1D and ATP5F1E and ATP5PB and ATP5MC3 and ATP5ME and ATP5PF and ATP5PO and ATP5MF) or (ATP5PD and ATP5MG and ATP5MGL and DMAC2L and NSF and ATP5F1A and ATP5F1B and ATP5F1C and ATP5F1D and ATP5F1E and ATP5PB and ATP5MC3 and ATP5ME and ATP5PF and ATP5PO and ATP5MF) or (ATP5PD and ATP5MG and ATP5MGL and DMAC2L and NSF and ATP5F1A and ATP5F1B and ATP5F1C and

Subsystem: Oxidative Phosphorylation